Taurine and hypotaurine metabolism in Escherichia coli KTE228
Subsystem of AGORA2 Escherichia coli KTE228, a genome-scale metabolic model of Escherichia coli KTE228, version 2.01. It holds 3 reactions and 7 genes.

reaction | equation | compartment | EC | gene rule | PMID
LCYSTCBOXL: 3-Sulfoalanine Carboxy-Lyase | L-cysteate(1-) + H+ -> CO2 + Taurine | cytosol | 4.1.1.15, 4.1.1.29 | WP_000978649.1 or WP_001295380.1 | -
TAUAT: L-arginine:taurine amidinotransferase | L-arginine + Taurine <-> Ornithine + Taurocyamine | cytosol | - | A17U_RS16595 or A17U_RS06005 or A17U_RS01830 or A17U_RS08450 | -
r0381: Hypotaurine:NAD+ Oxidoreductase | H2O + Hypotaurine + NAD+ <-> H+ + NADH + Taurine | cytosol | - | WP_000160811.1 | -

Genes: WP_000978649.1, WP_001295380.1, A17U_RS16595, A17U_RS06005, A17U_RS01830, A17U_RS08450, WP_000160811.1